Carotenoid biosynthesis in Burkholderia pseudomallei BPC006
Subsystem of Path2Models BMID000000142601, a genome-scale metabolic model of Burkholderia pseudomallei BPC006. It holds 4 reactions and 3 genes.
The model assigns no subsystems; reactions are grouped by the KEGG pathway of their KEGG reaction, so a group may be only a fragment of its pathway. Arrows are two-way because the pipeline did not curate directions.

- 2 Geranylgeranyl diphosphate ⇌ diphosphate(3-) + (1R,2R,3R)-prephytoene diphosphate in the intracellular. Geranylgeranyl-diphosphate:geranylgeranyl-diphosphate geranylgeranyltransferase (EC 2.5.1.32, 2.5.1.99), encoded by BPC006_I2435 or BPC006_II3109.
- diphosphate(3-) + 15-cis-phytoene ⇌ (1R,2R,3R)-prephytoene diphosphate in the intracellular. prephytoene diphosphate:geranylgeranyl-diphosphate geranylgeranyltransferase (EC 2.5.1.32), encoded by BPC006_I2435 or BPC006_II3109.
- diphosphate(3-) + all-trans-phytoene ⇌ (1R,2R,3R)-prephytoene diphosphate in the intracellular. prephytoene diphosphate:geranylgeranyl-diphosphate geranylgeranyltransferase (EC 2.5.1.32, 2.5.1.99), encoded by BPC006_I2435 or BPC006_II3109.
- 2 Farnesyl diphosphate ⇌ diphosphate(3-) + presqualene diphosphate in the intracellular. farnesyl-diphosphate:farnesyl-diphosphate farnesyltransferase (EC 2.5.1.-, 2.5.1.103, 2.5.1.21, 2.5.1.96), encoded by BPC006_II0311.